gondoate biosynthesis (anaerobic) in an organism or community that the file does not name
Subsystem of filtered-Reactions.tbl (DriesClose/Validation-PaRMMoSaHN), a genome-scale metabolic model of an organism or community that the file does not name. It holds 45 reactions and 6 genes.

reaction | equation | compartment | EC | gene rule | PMID
Dodecanoyl-[acyl-carrier protein]:malonyl-CoA C-acyltransferase(decarboxylating, oxoacyl- and enoyl-reducing) | H+ + NADH + (2E)-Dodecenoyl-[acp] => NAD + Dodecanoyl-ACP | cytosol | 1.3.1.9 | KDHFCO_02875 or KDHFCO_09475 | -
dodecanoyl-[acyl-carrier-protein]:malonyl-[acyl-carrier-protein] C-acyltransferase (decarboxylating) | H+ + Dodecanoyl-ACP + Malonyl-acyl-carrierprotein- => CO2 + 3-oxotetradecanoyl-acp + ACP | cytosol | 2.3.1.180 | KDHFCO_09245 or KDHFCO_09265 or KDHFCO_09475 | -
(3R)-3-Hydroxybutanoyl-[acyl-carrier-protein] hydro-lyase | (R)-3-Hydroxybutanoyl-[acyl-carrier protein] => H2O + But-2-enoyl-[acyl-carrier protein] | cytosol | 4.2.1.59, 4.2.1.58, 4.2.1.60, 4.2.1.61 | KDHFCO_02870 or KDHFCO_09235 | -
Butyryl-[acyl-carrier protein]:malonyl-CoA C-acyltransferase(decarboxylating, oxoacyl- and enoyl-reducing) | H+ + NADH + But-2-enoyl-[acyl-carrier protein] => NAD + Butyryl-ACP | cytosol | 1.3.1.9 | KDHFCO_02875 or KDHFCO_09475 | -
butyryl-[acyl-carrier protein]:malonyl-[acyl-carrier-protein] C-acyltransferase (decarboxylating) | H+ + Butyryl-ACP + Malonyl-acyl-carrierprotein- => CO2 + 3-Oxohexanoyl-[acp] + ACP | cytosol | 2.3.1.180 | KDHFCO_09245 or KDHFCO_09265 or KDHFCO_09475 | -
3-hydroxyacyl-[acyl-carrier-protein] dehydratase (n-C4:0) | (R)-3-Hydroxyacyl-[acyl-carrier protein] <=> H2O + But-2-enoyl-[acyl-carrier protein] | cytosol | 4.2.1.59, 4.2.1.58, 4.2.1.60, 4.2.1.61 | KDHFCO_02870 or KDHFCO_09235 | -
(3R)-3-Hydroxybutanoyl-[acyl-carrier-protein] hydro-lyase | D-3-Hydroxyhexanoyl-[acp] <=> H2O + (2E)-Hexenoyl-[acp] | cytosol | 4.2.1.59, 4.2.1.58, 4.2.1.60, 4.2.1.61 | KDHFCO_02870 or KDHFCO_09235 or KDHFCO_09475 | -
Hexanoyl-[acyl-carrier protein]:malonyl-CoA C-acyltransferase(decarboxylating, oxoacyl- and enoyl-reducing) | H+ + NADH + (2E)-Hexenoyl-[acp] => NAD + Hexanoyl-ACP | cytosol | 1.3.1.9 | KDHFCO_02875 or KDHFCO_09475 | -
hexanoyl-[acyl-carrier protein]:malonyl-[acyl-carrier-protein] C-acyltransferase (decarboxylating) | H+ + Hexanoyl-ACP + Malonyl-acyl-carrierprotein- => CO2 + 3-oxooctanoyl-acp + ACP | cytosol | 2.3.1.180 | KDHFCO_09245 or KDHFCO_09265 or KDHFCO_09475 | -
(3R)-3-Hydroxypalmitoyl-[acyl-carrier-protein] hydro-lyase | R-3-hydroxypalmitoyl-acyl-carrierprotein- <=> H2O + (2E)-Hexadecenoyl-[acp] | cytosol | 4.2.1.59, 4.2.1.58, 4.2.1.60, 4.2.1.61 | KDHFCO_02870 or KDHFCO_09235 or KDHFCO_09475 | -
Hexadecanoyl-[acyl-carrier protein]:malonyl-CoA C-acyltransferase(decarboxylating, oxoacyl- and enoyl-reducing) | H+ + NADH + (2E)-Hexadecenoyl-[acp] => NAD + hexadecanoyl-acp | cytosol | 1.3.1.9 | KDHFCO_02875 or KDHFCO_09475 | -
trans hexadecenoyl-[acp] reductase | H+ + NADH + (2E)-Hexadecenoyl-[acp] => NAD + Palmitoyl-ACP | cytosol | 1.3.1.9 | KDHFCO_02875 | -
3-oxoacyl-[acyl-carrier-protein] synthase (n-C18:0) | H+ + Malonyl-acyl-carrierprotein- + Palmitoyl-ACP => CO2 + ACP + 3-Oxooctadecanoyl-[acyl-carrier protein] | cytosol | 2.3.1.179, 2.3.1.41 | KDHFCO_09245 | -
(3R)-3-Hydroxybutanoyl-[acyl-carrier-protein] hydro-lyase | (R)-3-Hydroxydecanoyl-[acyl-carrier protein] <=> H2O + (2E)-Decenoyl-[acp] | cytosol | 4.2.1.59, 4.2.1.58, 4.2.1.60, 4.2.1.61 | KDHFCO_02870 or KDHFCO_09235 or KDHFCO_09475 | -
Decanoyl-[acyl-carrier protein]:malonyl-CoA C-acyltransferase(decarboxylating, oxoacyl- and enoyl-reducing) | H+ + NADH + (2E)-Decenoyl-[acp] => NAD + Decanoyl-ACP | cytosol | 1.3.1.9 | KDHFCO_02875 or KDHFCO_09475 | -
Decanoyl-[acyl-carrier protein]:malonyl-[acyl-carrier-protein] C-acyltransferase (decarboxylating) | H+ + Decanoyl-ACP + Malonyl-acyl-carrierprotein- => CO2 + 3-oxododecanoyl-acp + ACP | cytosol | 2.3.1.180 | KDHFCO_09245 or KDHFCO_09265 or KDHFCO_09475 | -
(3R)-3-Hydroxybutanoyl-[acyl-carrier-protein] hydro-lyase | (R)-3-Hydroxyoctanoyl-[acyl-carrier protein] => H2O + (2E)-Octenoyl-[acp] | cytosol | 4.2.1.59, 4.2.1.58, 4.2.1.60, 4.2.1.61 | KDHFCO_02870 or KDHFCO_09235 or KDHFCO_09475 | -
Octanoyl-[acyl-carrier protein]:malonyl-CoA C-acyltransferase(decarboxylating, oxoacyl- and enoyl-reducing) | H+ + NADH + (2E)-Octenoyl-[acp] => NAD + Octanoyl-ACP | cytosol | 1.3.1.9 | KDHFCO_02875 or KDHFCO_09475 | -
Octanoyl-[acyl-carrier protein]:malonyl-[acyl-carrier-protein] C-acyltransferase (decarboxylating) | H+ + Octanoyl-ACP + Malonyl-acyl-carrierprotein- => CO2 + 3-oxodecanoyl-acp + ACP | cytosol | 2.3.1.180 | KDHFCO_09245 or KDHFCO_09265 or KDHFCO_09475 | -
(3R)-3-Hydroxypalmitoyl-[acyl-carrier-protein] hydro-lyase | HMA <=> H2O + (2E)-Tetradecenoyl-[acp] | cytosol | 4.2.1.59, 4.2.1.58, 4.2.1.60, 4.2.1.61 | KDHFCO_02870 or KDHFCO_09235 or KDHFCO_09475 | -
Tetradecanoyl-[acyl-carrier protein]:malonyl-CoA C-acyltransferase(decarboxylating, oxoacyl- and enoyl-reducing) | H+ + NADH + (2E)-Tetradecenoyl-[acp] => NAD + Myristoyl-ACP | cytosol | 1.3.1.9 | KDHFCO_02875 or KDHFCO_09475 | -
Tetradecanoyl-[acyl-carrier protein]:malonyl-[acyl-carrier-protein] C-acyltransferase (decarboxylating) | H+ + Myristoyl-ACP + Malonyl-acyl-carrierprotein- => CO2 + 3-oxohexadecanoyl-acp + ACP | cytosol | 2.3.1.180 | KDHFCO_09245 or KDHFCO_09265 or KDHFCO_09475 | -
acyl-[acyl-carrier-protein]:NAD+ oxidoreductase | H+ + NADH + trans-2,3-Dehydroacyl-[acyl-carrier protein] => NAD + Acyl-[acyl-carrier protein] | cytosol | 1.3.1.9 | KDHFCO_02875 | -
(3R)-3-Hydroxypalmitoyl-[acyl-carrier protein] hydro-lyase | R-3-hydroxypalmitoyl-acyl-carrierprotein- <=> H2O + 2-Hexadecenoyl-[acyl-carrier protein] | cytosol | 4.2.1.59, 4.2.1.58, 4.2.1.60, 4.2.1.61 | KDHFCO_02870 or KDHFCO_09235 | -
rxn07579 | H+ + NADH + (2E)-Octadecenoyl-[acp] => NAD + Stearoyl-[acyl-carrier protein] | cytosol | 1.3.1.9 | KDHFCO_02875 | -
3-hydroxyacyl-[acyl-carrier-protein] dehydratase (n-C12:1) | (R)-3-hydroxy-cis-dodec-5-enoyl-[acyl-carrier protein] => H2O + trans-3-cis-5-dodecenoyl-[acyl-carrier protein] | cytosol | 4.2.1.59, 4.2.1.58, 4.2.1.60, 4.2.1.61 | KDHFCO_02870 or KDHFCO_09235 | -
enoyl-[acyl-carrier-protein] reductase (NADH) (n-C12:1) | H+ + NADH + trans-3-cis-5-dodecenoyl-[acyl-carrier protein] <=> NAD + cis-dodec-5-enoyl-[acyl-carrier protein] | cytosol | 1.3.1.9 | KDHFCO_02875 | -
3-oxoacyl-[acyl-carrier-protein] synthase (n-C14:1) | H+ + Malonyl-acyl-carrierprotein- + cis-dodec-5-enoyl-[acyl-carrier protein] => CO2 + ACP + 3-oxo-cis-myristol-7-eoyl-[acyl-carrier protein] | cytosol | 2.3.1.179, 2.3.1.41 | KDHFCO_09245 | -
3-hydroxyacyl-[acyl-carrier-protein] dehydratase (n-C14:1) | (R)-3-hydroxy-cis-myristol-7-eoyl-[acyl-carrier protein] => H2O + trans-3-cis-7-myristoleoyl-[acyl-carrier protein] | cytosol | 4.2.1.59, 4.2.1.58, 4.2.1.60, 4.2.1.61 | KDHFCO_02870 or KDHFCO_09235 | -
enoyl-[acyl-carrier-protein] reductase (NADH) (n-C14:1) | H+ + NADH + trans-3-cis-7-myristoleoyl-[acyl-carrier protein] <=> NAD + Tetradecenoyl-ACP | cytosol | 1.3.1.9 | KDHFCO_02875 | -
3-oxoacyl-[acyl-carrier-protein] synthase (n-C16:1) | H+ + Malonyl-acyl-carrierprotein- + Tetradecenoyl-ACP => CO2 + ACP + 3-oxo-cis-palm-9-eoyl-[acyl-carrier protein] | cytosol | 2.3.1.179, 2.3.1.41 | KDHFCO_09245 | -
3-hydroxyacyl-[acyl-carrier-protein] dehydratase (n-C16:1) | (R)-3-hydroxy-cis-palm-9-eoyl-[acyl-carrier protein] => H2O + trans-3-cis-9-palmitoleoyl-[acyl-carrier protein] | cytosol | 4.2.1.59, 4.2.1.58, 4.2.1.60, 4.2.1.61 | KDHFCO_02870 or KDHFCO_09235 | -
enoyl-[acyl-carrier-protein] reductase (NADH) (n-C16:1) | H+ + NADH + trans-3-cis-9-palmitoleoyl-[acyl-carrier protein] <=> NAD + Hexadecenoyl-ACP | cytosol | 1.3.1.9 | KDHFCO_02875 | -
3-oxoacyl-[acyl-carrier-protein] synthase (n-C18:1) | H+ + Malonyl-acyl-carrierprotein- + Hexadecenoyl-ACP => CO2 + ACP + 3-oxo-cis-vacc-11-enoyl-[acyl-carrier protein] | cytosol | 2.3.1.179, 2.3.1.41 | KDHFCO_09245 | -
3-hydroxyacyl-[acyl-carrier-protein] dehydratase (n-C18:0) | R-3-Hydroxyoctadecanoyl-acyl-carrierprotein- => H2O + trans-octadec-2-enoyl-[acyl-carrier protein] | cytosol | 4.2.1.59, 4.2.1.58, 4.2.1.60, 4.2.1.61 | KDHFCO_02870 or KDHFCO_09235 | -
3-hydroxyacyl-[acyl-carrier-protein] dehydratase (n-C18:1) | (R)-3-hydroxy-cis-vacc-11-enoyl-[acyl-carrier protein] => H2O + trans-3-cis-11-vacceoyl-[acyl-carrier protein] | cytosol | 4.2.1.59, 4.2.1.58, 4.2.1.60, 4.2.1.61 | KDHFCO_02870 or KDHFCO_09235 | -
enoyl-[acyl-carrier-protein] reductase (NADH) (n-C18:1) | H+ + NADH + trans-3-cis-11-vacceoyl-[acyl-carrier protein] <=> NAD + Octadecenoyl-ACP | cytosol | 1.3.1.9 | KDHFCO_02875 | -
3-oxoacyl-[acyl-carrier-protein] synthase (n-C12:1) | H+ + Malonyl-acyl-carrierprotein- + cis-dec-3-enoyl-[acyl-carrier protein] => CO2 + ACP + 3-oxo-cis-dodec-5-enoyl-[acyl-carrier protein] | cytosol | 2.3.1.179, 2.3.1.41 | KDHFCO_09245 | -
b-ketoacyl synthetase (Iso-C14:0) | 12 H+ + 8 NADPH + 4 Malonyl-acyl-carrierprotein- + Iso-C6:0 ACP => 4 H2O + 4 CO2 + 8 NADP + 4 ACP + Iso-C14:0 ACP | cytosol | 2.3.1.179, 2.3.1.41 | KDHFCO_09245 | -
b-ketoacyl synthetase (Iso-C15:0) | 12 H+ + 8 NADPH + 4 Malonyl-acyl-carrierprotein- + Iso-C7:0 ACP => 4 H2O + 4 CO2 + 8 NADP + 4 ACP + iso-C15:0 ACP | cytosol | 2.3.1.179, 2.3.1.41 | KDHFCO_09245 | -
b-ketoacyl synthetase (C15:0) | 15 H+ + 10 NADPH + 5 Malonyl-acyl-carrierprotein- + Fatty Acid (n-C5:0 ACP) => 5 H2O + 5 CO2 + 10 NADP + 5 ACP + pentadecanoyl-ACP (n-C15:0ACP) | cytosol | 2.3.1.179, 2.3.1.41 | KDHFCO_09245 | -
b-ketoacyl synthetase (Iso-C16:0) | 15 H+ + 10 NADPH + 5 Malonyl-acyl-carrierprotein- + Iso-C6:0 ACP => 5 H2O + 5 CO2 + 10 NADP + 5 ACP + Iso-C16:0 ACP | cytosol | 2.3.1.179, 2.3.1.41 | KDHFCO_09245 | -
b-ketoacyl synthetase (C17:0) | 18 H+ + 12 NADPH + 6 Malonyl-acyl-carrierprotein- + Fatty Acid (n-C5:0 ACP) => 6 H2O + 6 CO2 + 12 NADP + 6 ACP + heptadecanoyl-ACP (n-C17:0ACP) | cytosol | 2.3.1.179, 2.3.1.41 | KDHFCO_09245 | -
MALONYL-ACPDECARBOX-RXN | H+ + Malonyl-acyl-carrierprotein- => CO2 + Acetyl-ACP | cytosol | 2.3.1.179, 2.3.1.41 | KDHFCO_09245 | -
Acyl-[acyl-carrier-protein]:malonyl-[acyl-carrier-protein] C-acyltransferase (decarboxylating) | H+ + Malonyl-acyl-carrierprotein- + Acetyl-ACP => CO2 + Acetoacetyl-ACP + ACP | cytosol | 2.3.1.180 | KDHFCO_09245 or KDHFCO_09265 or KDHFCO_09475 | -